One subsystem of iJO1366_Atsumi2008 (zakandrewking/hindsight), a genome-scale metabolic model of Escherichia coli str. K-12 substr. MG1655: 19 reactions and 20 genes.

- L-Aspartate + ATP <=> 4-Phospho-L-aspartate + ADP in the cytosol. Aspartate kinase (EC 2.7.2.4), encoded by thrA [b0002] or metL [b3940] or lysC [b4024].
- L-Aspartate 4-semialdehyde + NADP+ + Phosphate <=> NADPH + H+ + 4-Phospho-L-aspartate in the cytosol. Aspartate-semialdehyde dehydrogenase (EC 1.2.1.11), encoded by asd [b3433].
- NADP+ + L-Allo-threonine <=> NADPH + L-2-Amino-3-oxobutanoate + H+ in the cytosol. L-allo-threonine dehydrogenase (EC 1.1.1.381), encoded by ydfG [b1539].
- H+ + L-2-Amino-3-oxobutanoate => Aminoacetone + CO2 in the cytosol. L-2-amino-3-oxobutanoate decarboxylation (spontaneous) (EC 1.1.1.381), spontaneous (no gene).
- H+ + NADH + Aminoacetone <=> 1-Aminopropan-2-ol + NAD+ in the cytosol. Aminopropanol dehydrogenase reversible (EC 1.1.1.75, 2.3.1.37), encoded by gldA [b3945].
- L-Homoserine + NADP+ <=> L-Aspartate 4-semialdehyde + NADPH + H+ in the cytosol. Homoserine dehydrogenase (NADPH) (EC 1.1.1.3), encoded by metL [b3940] or thrA [b0002].
- L-Aspartate 4-semialdehyde + Pyruvate => 2 H2O + 2,3-Dihydrodipicolinate + H+ in the cytosol. Dihydrodipicolinate synthase, encoded by dapA [b2478].
- 2,3-Dihydrodipicolinate + NADPH + H+ => 2,3,4,5-Tetrahydrodipicolinate + NADP+ in the cytosol. Dihydrodipicolinate reductase (NADPH) (EC 1.3.1.26), encoded by dapB [b0031].
- 2,3,4,5-Tetrahydrodipicolinate + H2O + Succinyl-CoA => CoA + N-Succinyl-2-L-amino-6-oxoheptanedioate in the cytosol. Tetrahydrodipicolinate succinylase (EC 2.3.1.117), encoded by dapD [b0166].
- 2-Oxoglutarate + N-Succinyl-LL-2,6-diaminoheptanedioate <=> N-Succinyl-2-L-amino-6-oxoheptanedioate + L-Glutamate in the cytosol. Succinyldiaminopimelate transaminase (EC 2.6.1.17), encoded by argD [b3359].
- L-Homoserine + ATP => O-Phospho-L-homoserine + ADP + H+ in the cytosol. Homoserine kinase (EC 2.7.1.39), encoded by thrB [b0003].
- O-Phospho-L-homoserine + H2O => Phosphate + L-Threonine in the cytosol. Threonine synthase (EC 4.2.3.1), encoded by thrC [b0004].
- L-Threonine => Acetaldehyde + Glycine in the cytosol. Threonine aldolase (EC 4.1.2.48, 4.1.2.5), encoded by glyA [b2551] or ltaE [b0870].
- H2O + L-Threonine O-3-phosphate => Phosphate + L-Threonine in the periplasm. Phospho-L-threonine phosphatase (periplasmic) (EC 3.1.3), encoded by aphA [b4055].
- N-Succinyl-LL-2,6-diaminoheptanedioate + H2O => LL-2,6-Diaminoheptanedioate + Succinate in the cytosol. Succinyl-diaminopimelate desuccinylase (EC 3.5.1.18), encoded by dapE [b2472].
- LL-2,6-Diaminoheptanedioate <=> Meso-2,6-Diaminoheptanedioate in the cytosol. Diaminopimelate epimerase (EC 5.1.1.7), encoded by dapF [b3809].
- H+ + Meso-2,6-Diaminoheptanedioate => CO2 + L-Lysine in the cytosol. Diaminopimelate decarboxylase (EC 4.1.1.20), encoded by lysA [b2838].
- L-Lysine + H+ => 1,5-Diaminopentane + CO2 in the cytosol. Lysine decarboxylase (EC 4.1.1.18), encoded by ldcC [b0186] or cadA [b4131].
- L-Allo-threonine => Acetaldehyde + Glycine in the cytosol. L-allo-Threonine Aldolase, encoded by glyA [b2551] or ltaE [b0870].

Genes: gldA, asd, thrA, metL, lysC, ydfG, lysA, dapF, dapB, dapA, thrB, ldcC, cadA, aphA, dapE, argD, dapD, glyA, ltaE, thrC

Subsystem: Threonine and Lysine Metabolism